# Cardiolipin Biosynthesis CL(20:3(11Z,14Z,17Z)/20:3(11Z,14Z,17Z)/20:5(5Z,8Z,11Z,14Z,17Z)/14:0) (SMP0248718)

Organism: Homo sapiens
Category: Metabolite Pathway / Metabolic

## Summary
Cardiolipin (CL) is an important component of the inner mitochondrial membrane where it constitutes about 20% of the total lipid composition. It is essential for the optimal function of numerous enzymes that are involved in mitochondrial energy metabolism (Wikipedia). Cardiolipin biosynthesis occurs mainly in the mitochondria, but there also exists an alternative synthesis route for CDP-diacylglycerol that takes place in the endoplasmic reticulum. This second route may supplement this pathway. All membrane-localized enzymes are coloured dark green in the image. First, dihydroxyacetone phosphate (or glycerone phosphate) from glycolysis is used by the cytosolic enzyme glycerol-3-phosphate dehydrogenase [NAD(+)] to synthesize sn-glycerol 3-phosphate. Second, the mitochondrial outer membrane enzyme glycerol-3-phosphate acyltransferase esterifies an acyl-group to the sn-1 position of sn-glycerol 3-phosphate to form 1-acyl-sn-glycerol 3-phosphate (lysophosphatidic acid or LPA). Third, the enzyme 1-acyl-sn-glycerol-3-phosphate acyltransferase converts LPA into phosphatidic acid (PA or 1,2-diacyl-sn-glycerol 3-phosphate) by esterifying an acyl-group to the sn-2 position of the glycerol backbone. PA is then transferred to the inner mitochondrial membrane to continue cardiolipin synthesis. Fourth, magnesium-dependent phosphatidate cytidylyltransferase catalyzes the conversion of PA into CDP-diacylglycerol. Fifth, CDP-diacylglycerol--glycerol-3-phosphate 3-phosphatidyltransferase synthesizes phosphatidylglycerophosphate (PGP). Sixth, phosphatidylglycerophosphatase and protein-tyrosine phosphatase dephosphorylates PGP to form phosphatidylglycerol (PG). Last, cardiolipin synthase catalyzes the synthesis of cardiolipin by transferring a phosphatidyl group from a second CDP-diacylglycerol to PG. It requires a divalent metal cation cofactor.

## Reactions among these elements
1. Dihydroxyacetone phosphate + NADH => Glycerol 3-phosphate + NAD; catalysed by Glycerol-3-phosphate dehydrogenase [NAD(+)], cytoplasmic (GPD1)

## Proteins
Glycerol-3-phosphate dehydrogenase [NAD(+)], cytoplasmic (GPD1, P21695); 1-Acyl-sn-glycerol-3-phosphate acyltransferase epsilon (AGPAT5, Q9NUQ2); Phosphatidate cytidylyltransferase 2 (CDS2, O95674); CDP-diacylglycerol--glycerol-3-phosphate 3-phosphatidyltransferase, mitochondrial (PGS1, Q32NB8); Phosphatidylglycerophosphatase and protein-tyrosine phosphatase 1 (PTPMT1, Q8WUK0); Cardiolipin synthase (CRLS1, Q9UJA2); Glycerol-3-phosphate acyltransferase

## Genes in the diagram
GPAM

## Metabolites
Coenzyme A; Cytidine monophosphate; Cytidine triphosphate; Dihydroxyacetone phosphate; Eicosatrienoyl-CoA; Glycerol 3-phosphate; Hydrogen Ion; NAD; NADH; PG(16:0/16:0); Phosphate; Pyrophosphate; Water

## References
PMID 16678169, PMID 21173190, PMID 22409430, PMID 18238778, PMID 24549054, PMID 7772607, PMID 14702039, PMID 17974005